One subsystem of 168.12 (emmamglass/PATHGENN), a genome-scale metabolic model of Treponema pallidum subsp. pertenue: 7 reactions and 7 genes.
The model file names no subsystems; reactions are grouped by the subsystem or pathway that their identifiers have in BiGG, VMH, KEGG or MetaCyc, so a group may be only a fragment of its pathway.
Identifiers like tsu:Tresu_0404 are KEGG genes, often of other species, which seem to stand in for this genome's matching genes.

reaction | equation | compartment | EC | gene rule | PMID
Protein-N(pai)-phosphohistidine:sugar N(pai)-phosphotransferase | D-Fructose + Protein N-pros-phosphohistidine <=> Protein histidine + D-fructose-1-phosphate | cytosol | 2.7.1.69 | tsu:Tresu_0404 or cck:Ccar_01675 | -
D-Fructose 1-phosphate D-glyceraldehyde-3-phosphate-lyase | D-fructose-1-phosphate <=> D-Glyceraldehyde + Glycerone-phosphate | cytosol | 4.1.2.13 | tpa:TP_0662 | -
Protein-N(pai)-phosphohistidine:sugar N(pai)-phosphotransferase | D-Mannitol + Protein N-pros-phosphohistidine <=> 1-O-phosphonato-D-mannitol + Protein histidine | cytosol | 2.7.1.69 | dat:HRM2_08670 | -
ATP:D-mannose 6-phosphotransferase | D-Mannose + ATP <=> ADP + H+ + D-mannose-6-phosphate | cytosol | 2.7.1.1, 2.7.1.7 | tpa:TP_0505 | -
D-mannose-6-phosphate aldose-ketose-isomerase | D-mannose-6-phosphate <=> 6-O-phosphonato-beta-D-fructofuranose | cytosol | 5.3.1.8 | taz:TREAZ_0923 | -
Diphosphate:Beta-D-Fructose-6-Phosphate 1-Phosphotransferase | PPi + 6-O-phosphonato-beta-D-fructofuranose <=> Phosphate + H+ + 1,6-di-O-phosphonato-beta-D-fructofuranose | cytosol | 2.7.1.90 | tpc:TPECDC2_0542 | -
ATP:D-fructose 6-phosphotransferase | ATP + D-Fructose <=> ADP + H+ + 6-O-phosphonato-beta-D-fructofuranose | cytosol | 2.7.1.1, 2.7.1.4 | tpa:TP_0505 | -

Genes: tpa:TP_0662, taz:TREAZ_0923, tsu:Tresu_0404, cck:Ccar_01675, tpc:TPECDC2_0542, dat:HRM2_08670, tpa:TP_0505

Subsystem: Fructose and mannose metabolism